Odoribacter_splanchnicus_1651_6_DSM_20712 (TobyL98/RP2_gutFBA): Purine synthesis
Organism: Odoribacter splanchnicus
11 reactions and 10 genes.

1. adenylsuccinate lyase, EC 4.3.2.2
   N6-(1,2-Dicarboxyethyl)-AMP <-> AMP + Fumarate  (cytosol)
   Genes: 709991.5.peg.951

2. adenylosuccinate lyase, EC 4.3.2.2
   (S)-2-[5-Amino-1-(5-phospho-D-ribosyl)imidazole-4-carboxamido]succinate <-> Fumarate + 5-Amino-1-(5-Phospho-D-ribosyl)imidazole-4-carboxamide  (cytosol)
   Genes: 709991.5.peg.951

3. phosphoribosylaminoimidazolecarboxamide formyltransferase, EC 2.1.2.3
   5-Amino-1-(5-Phospho-D-ribosyl)imidazole-4-carboxamide + 10-Formyltetrahydrofolate <-> 5-Formamido-1-(5-phospho-D-ribosyl)imidazole-4-carboxamide + 5,6,7,8-Tetrahydrofolate  (cytosol)
   Genes: 709991.5.peg.748

4. IMP cyclohydrolase, EC 2.1.2.3, 3.5.4.10
   H2O + IMP <-> 5-Formamido-1-(5-phospho-D-ribosyl)imidazole-4-carboxamide  (cytosol)
   Genes: 709991.5.peg.748

5. glutamine phosphoribosyldiphosphate amidotransferase, EC 2.4.2.14
   H2O + L-glutamine + 5-Phospho-alpha-D-ribose 1-diphosphate -> L-glutamate(1-) + Diphosphate + 5-Phospho-beta-D-ribosylamine  (cytosol)
   Genes: 709991.5.peg.1271 or 709991.5.peg.3278

6. phosphoribosylglycinamide synthetase
   ATP + Glycine + 5-Phospho-beta-D-ribosylamine -> H+ + phosphate + ADP + N1-(5-Phospho-D-ribosyl)glycinamide  (cytosol)
   Genes: 709991.5.peg.2322

7. phosphoribosylglycinamide formyltransferase, irreversible
   10-Formyltetrahydrofolate + N1-(5-Phospho-D-ribosyl)glycinamide -> H+ + 5,6,7,8-Tetrahydrofolate + N2-Formyl-N1-(5-phospho-D-ribosyl)glycinamide  (cytosol)
   Genes: 709991.5.peg.3160

8. phosphoribosylformylglycinamidine synthase, EC 6.3.5.3
   H2O + ATP + L-glutamine + N2-Formyl-N1-(5-phospho-D-ribosyl)glycinamide -> H+ + L-glutamate(1-) + phosphate + ADP + 2-(Formamido)-N1-(5-phospho-D-ribosyl)acetamidine  (cytosol)
   Genes: 709991.5.peg.577

9. phosphoribosylaminoimidazole synthase, EC 6.3.3.1
   ATP + 2-(Formamido)-N1-(5-phospho-D-ribosyl)acetamidine -> 2 H+ + phosphate + 5-amino-1-(5-phospho-D-ribosyl)imidazole + ADP  (cytosol)
   Genes: 709991.5.peg.3426

10. Phosphoribosylaminoimidazole carboxylase
   5-amino-1-(5-phospho-D-ribosyl)imidazole + ATP + Bicarbonate -> H+ + phosphate + 5-amino-1-(5-phospho-D-ribosyl)imidazole-4-carboxylate + ADP  (cytosol)
   Genes: 709991.5.peg.2229

11. phosphoribosylaminoimidazolesuccinocarboxamide synthase, EC 6.3.2.6
   5-amino-1-(5-phospho-D-ribosyl)imidazole-4-carboxylate + ATP + L-aspartate(1-) -> H+ + phosphate + ADP + (S)-2-[5-Amino-1-(5-phospho-D-ribosyl)imidazole-4-carboxamido]succinate  (cytosol)
   Genes: 709991.5.peg.239